Transport, extracellular in an organism or community that the file does not name
Subsystem of iHsaEC21_clean (MSBIDynamics/HMPV-Host-VBOF), a genome-scale metabolic model of an organism or community that the file does not name. It holds 136 reactions and 102 genes.
The model file names no subsystems; reactions are grouped by the subsystem or pathway that their identifiers have in BiGG, VMH, KEGG or MetaCyc, so a group may be only a fragment of its pathway.

reaction | equation | compartment | EC | gene rule | PMID
Deoxyuridine transport via diffusion | 2'-deoxyuridine [CCO-EXTRACELLULAR] <-> 2'-deoxyuridine [CCO-CYTOSOL] | several | - | - | -
2-hydroxybutyrate cotransport with proton | 2-Hydroxybutyrate [CCO-EXTRACELLULAR] + H+ [CCO-EXTRACELLULAR] <-> 2-Hydroxybutyrate [CCO-CYTOSOL] + H+ [CCO-CYTOSOL] | several | - | SLC16A1 or SLC16A7 or SLC16A3 | -
3,4-Dihydroxyphenylethyleneglycol transport (diffusion) | 3,4-dihydroxyphenylglycol [CCO-CYTOSOL] <-> 3,4-Dihydroxyphenylethyleneglycol [CCO-EXTRACELLULAR] | several | - | - | -
3-amino-isobutyrate transport | (R)-3-amino-2-methylpropanoate [CCO-CYTOSOL] -> L-3-Amino-isobutanoate [CCO-EXTRACELLULAR] | several | - | - | -
3MLDA extracellular transport via diffusion | 3-Methylimidazoleacetic acid [CCO-CYTOSOL] <-> 3-Methylimidazoleacetic acid [CCO-EXTRACELLULAR] | several | - | - | -
xenobiotic transport | 4-Nitrophenyl sulfate [CCO-EXTRACELLULAR] <-> 4-Nitrophenyl sulfate [CCO-CYTOSOL] | several | - | - | -
xenobiotic transport | 4-Nitrophenol [CCO-EXTRACELLULAR] <-> 4-Nitrophenol [CCO-CYTOSOL] | several | - | - | -
acetone transport via proton symport | Acetone [CCO-EXTRACELLULAR] + H+ [CCO-EXTRACELLULAR] <-> H+ [CCO-CYTOSOL] + acetone [CCO-CYTOSOL] | several | - | SLC16A3 or SLC16A7 or SLC16A1 | -
adenosine transport (1:2 Na/Adn cotransport) | adenosine [CCO-EXTRACELLULAR] + 2 Na+ [CCO-EXTRACELLULAR] -> adenosine [CCO-CYTOSOL] + 2 Na+ [CCO-CYTOSOL] | several | - | SLC28A3 | -
ADPribose transport | ADPribose [CCO-EXTRACELLULAR] -> ADP-D-ribose [CCO-CYTOSOL] | several | - | CD38 | -
L-alanine/glutamine reversible exchange | D-Alanine [CCO-EXTRACELLULAR] + L-glutamine [CCO-CYTOSOL] <-> D-Alanine [CCO-CYTOSOL] + L-glutamine [CCO-EXTRACELLULAR] | several | - | SLC3A2 and SLC7A10 | -
L-arabinoase extracellular transport | L-Arabinose [CCO-EXTRACELLULAR] <-> aldehydo-L-arabinose [CCO-CYTOSOL] | several | - | - | -
fatty acid transport via diffusion | Arachidic acid [CCO-EXTRACELLULAR] <-> Arachidic acid [CCO-CYTOSOL] | several | - | - | -
L-arginine transport in via sodium symport | L-Arginine [CCO-EXTRACELLULAR] + Na+ [CCO-EXTRACELLULAR] -> L-Arginine [CCO-CYTOSOL] + Na+ [CCO-CYTOSOL] | several | - | SLC6A14 | -
L-ascorbate transport via facilitated diffusion | L-Ascorbate [CCO-EXTRACELLULAR] <-> L-Ascorbate [CCO-CYTOSOL] | several | - | - | -
L-ascorbate transport via proton symport | L-Ascorbate [CCO-EXTRACELLULAR] + Na+ [CCO-EXTRACELLULAR] <-> L-Ascorbate [CCO-CYTOSOL] + Na+ [CCO-CYTOSOL] | several | - | SLC23A1 or SLC23A1 or SLC23A2 or SLC23A2 | -
L-aspartate transport via Na, H symport and K antiport | L-Aspartate [CCO-EXTRACELLULAR] + H+ [CCO-EXTRACELLULAR] + K+ [CCO-CYTOSOL] + 3 Na+ [CCO-EXTRACELLULAR] -> L-Aspartate [CCO-CYTOSOL] + H+ [CCO-CYTOSOL] + K+ [CCO-EXTRACELLULAR] + 3 Na+ [CCO-CYTOSOL] | several | - | SLC1A1 or SLC1A2 or SLC1A3 or SLC1A6 or SLC1A7 | -
(R)-3-Hydroxybutanoate transport via H+ symport | (R)-3-Hydroxybutanoate [CCO-EXTRACELLULAR] + H+ [CCO-EXTRACELLULAR] <-> (R)-3-Hydroxybutanoate [CCO-CYTOSOL] + H+ [CCO-CYTOSOL] | several | - | - | -
bilirubin beta-diglucuronide transport MDR | Bilirubin beta-diglucuronide [CCO-CYTOSOL] + ATP [CCO-CYTOSOL] + H2O [CCO-CYTOSOL] <-> Bilirubin beta-diglucuronide [CCO-EXTRACELLULAR] + ADP [CCO-CYTOSOL] + H+ [CCO-CYTOSOL] + Phosphate [CCO-CYTOSOL] | several | - | ABCC1 | -
bilirubin monoglucuronide transport MDR | Bilirubin monoglucuronide [CCO-CYTOSOL] + ATP [CCO-CYTOSOL] + H2O [CCO-CYTOSOL] <-> Bilirubin monoglucuronide [CCO-EXTRACELLULAR] + ADP [CCO-CYTOSOL] + H+ [CCO-CYTOSOL] + Phosphate [CCO-CYTOSOL] | several | - | ABCC1 | -
Ca ATPase | ATP [CCO-CYTOSOL] + 2 Ca2+ [CCO-CYTOSOL] + H2O [CCO-CYTOSOL] -> ADP [CCO-CYTOSOL] + H+ [CCO-EXTRACELLULAR] + Phosphate [CCO-CYTOSOL] + 2 Ca2+ [CCO-EXTRACELLULAR] | several | - | ATP2B1 or ATP2B3 or ATP2B4 or ATP2B2 | -
cAMP transport (ATP-dependent) | ATP [CCO-CYTOSOL] + cAMP [CCO-CYTOSOL] + H2O [CCO-CYTOSOL] -> cAMP [CCO-EXTRACELLULAR] + ADP [CCO-CYTOSOL] + H+ [CCO-CYTOSOL] + Phosphate [CCO-CYTOSOL] | several | - | ABCC4 or ABCC5 or ABCC5 | -
cGMP transport (ATP-dependent) | 3',5'-Cyclic GMP [CCO-CYTOSOL] + ATP [CCO-CYTOSOL] + H2O [CCO-CYTOSOL] -> 3',5'-Cyclic GMP [CCO-EXTRACELLULAR] + ADP [CCO-CYTOSOL] + H+ [CCO-CYTOSOL] + Phosphate [CCO-CYTOSOL] | several | - | ABCC5 or ABCC4 or ABCC5 | -
fatty acid transport via diffusion | clupanodonic acid [CCO-EXTRACELLULAR] <-> clupanodonic acid [CCO-CYTOSOL] | several | - | - | -
L-carnitine outward transport (H+ antiport) | H+ [CCO-EXTRACELLULAR] + L-carnitine [CCO-CYTOSOL] -> H+ [CCO-CYTOSOL] + L-carnitine [CCO-EXTRACELLULAR] | several | - | SLC22A4 | -
cytidine transport (1:2 Na/cytd cotransport) | Cytidine [CCO-EXTRACELLULAR] + 2 Na+ [CCO-EXTRACELLULAR] -> cytidine [CCO-CYTOSOL] + 2 Na+ [CCO-CYTOSOL] | several | - | SLC28A3 | -
fatty acid transport via diffusion | docosa-4,7,10,13,16-pentaenoic acid (n-6) [CCO-EXTRACELLULAR] <-> docosa-4,7,10,13,16-pentaenoic acid (n-6) [CCO-CYTOSOL] | several | - | - | -
fatty acid transport via diffusion | dihomo-gamma-linolenic acid (n-6) [CCO-EXTRACELLULAR] <-> dihomo-gamma-linolenic acid (n-6) [CCO-CYTOSOL] | several | - | - | -
Dopamine 3-0-sulfate transport (diffusion) | Dopamine 3-O-sulfate [CCO-CYTOSOL] -> Dopamine 3-O-sulfate [CCO-EXTRACELLULAR] | several | - | - | -
Dopamine uniport | Dopamine [CCO-EXTRACELLULAR] <-> Dopamine [CCO-CYTOSOL] | several | - | SLC22A2 or SLC22A3 or SLC22A2 | -
D-lactate transport via proton symport | D-Lactate [CCO-EXTRACELLULAR] + H+ [CCO-EXTRACELLULAR] <-> D-Lactate [CCO-CYTOSOL] + H+ [CCO-CYTOSOL] | several | - | SLC16A3 or SLC16A8 or SLC16A7 or SLC16A1 | -
fatty acid transport via diffusion | eicosatetranoic acid [CCO-EXTRACELLULAR] <-> eicosatetranoic acid [CCO-CYTOSOL] | several | - | - | -
fatty acid transport via diffusion | elaidic acid [CCO-EXTRACELLULAR] <-> elaidic acid [CCO-CYTOSOL] | several | - | - | -
17-beta-D-glucuronide transport (ATP-dependent) | estradiol glucuronide [CCO-CYTOSOL] + ATP [CCO-CYTOSOL] + H2O [CCO-CYTOSOL] -> estradiol glucuronide [CCO-EXTRACELLULAR] + ADP [CCO-CYTOSOL] + H+ [CCO-CYTOSOL] + Phosphate [CCO-CYTOSOL] | several | - | ABCC4 | -
ABC transporter | estrone glucuronide [CCO-CYTOSOL] + ATP [CCO-CYTOSOL] + H2O [CCO-CYTOSOL] -> estrone glucuronide [CCO-EXTRACELLULAR] + ADP [CCO-CYTOSOL] + H+ [CCO-CYTOSOL] + Phosphate [CCO-CYTOSOL] | several | - | ABCC3 or ABCC3 or ABCC3 | -
ethanol reversible transport | Ethanol [CCO-EXTRACELLULAR] <-> ethanol [CCO-CYTOSOL] | several | - | - | -
fatty acid electroneutral transport | octadecenoate (n-C18:1) [CCO-CYTOSOL] + Na+ [CCO-CYTOSOL] <-> octadecenoate (n-C18:1) [CCO-EXTRACELLULAR] + Na+ [CCO-EXTRACELLULAR] | several | - | SLC27A1 or SLC27A1 | -
fatty acid electroneutral transport | octadecanoate (n-C18:0) [CCO-CYTOSOL] + Na+ [CCO-CYTOSOL] <-> octadecanoate (n-C18:0) [CCO-EXTRACELLULAR] + Na+ [CCO-EXTRACELLULAR] | several | - | SLC27A1 or SLC27A1 | -
fatty acid electroneutral transport | adrenic acid [CCO-CYTOSOL] + Na+ [CCO-CYTOSOL] <-> adrenic acid [CCO-EXTRACELLULAR] + Na+ [CCO-EXTRACELLULAR] | several | - | SLC27A2 or SLC27A5 | -
fatty acid electroneutral transport | cervonic acid, C22:6 n-3 [CCO-CYTOSOL] + Na+ [CCO-CYTOSOL] <-> cervonic acid, C22:6 n-3 [CCO-EXTRACELLULAR] + Na+ [CCO-EXTRACELLULAR] | several | - | SLC27A5 or SLC27A2 | -
fatty acid electroneutral transport | lignoceric acid [CCO-CYTOSOL] + Na+ [CCO-CYTOSOL] <-> lignoceric acid [CCO-EXTRACELLULAR] + Na+ [CCO-EXTRACELLULAR] | several | - | SLC27A2 or SLC27A5 | -
fatty acid electroneutral transport | nervonic acid [CCO-CYTOSOL] + Na+ [CCO-CYTOSOL] <-> nervonic acid [CCO-EXTRACELLULAR] + Na+ [CCO-EXTRACELLULAR] | several | - | SLC27A2 or SLC27A5 | -
D-fructose transport in via uniport | D-Fructose [CCO-EXTRACELLULAR] <-> keto-D-fructose [CCO-CYTOSOL] | several | - | SLC2A5 or SLC2A2 or SLC2A7 or SLC2A11 or SLC2A8 | -
galactose transport (uniport) | D-Galactose [CCO-EXTRACELLULAR] <-> alpha-D-galactopyranose [CCO-CYTOSOL] | several | - | SLC2A2 or SLC2A1 or SLC2A3 or SLC2A10 or SLC2A8 | -
glucosamine transport (uniport) | D-Glucosamine [CCO-EXTRACELLULAR] <-> D-Glucosamine [CCO-CYTOSOL] | several | - | SLC2A4 or SLC2A1 or SLC2A2 | -
glucose transport via sodium symport | D-Glucose [CCO-EXTRACELLULAR] + Na+ [CCO-EXTRACELLULAR] <-> D-glucopyranose [CCO-CYTOSOL] + Na+ [CCO-CYTOSOL] | several | - | SLC5A2 or SLC5A12 or SLC5A10 or SLC5A3 or SLC5A9 | -
Glutamate transport via Na, H symport and K antiport | L-Glutamate [CCO-EXTRACELLULAR] + H+ [CCO-EXTRACELLULAR] + K+ [CCO-CYTOSOL] + 3 Na+ [CCO-EXTRACELLULAR] -> H+ [CCO-CYTOSOL] + glutamate [CCO-CYTOSOL] + K+ [CCO-EXTRACELLULAR] + 3 Na+ [CCO-CYTOSOL] | several | - | SLC1A2 or SLC1A1 or SLC1A6 or SLC1A7 or SLC1A3 | -
guanosine transport in via sodium (1:2) symport | Guanosine [CCO-EXTRACELLULAR] + 2 Na+ [CCO-EXTRACELLULAR] -> guanosine [CCO-CYTOSOL] + 2 Na+ [CCO-CYTOSOL] | several | - | SLC28A3 | -
hydrogen peroxide transport via diffusion | Hydrogen peroxide [CCO-EXTRACELLULAR] <-> hydrogen peroxide [CCO-CYTOSOL] | several | - | - | -
fatty acid transport via diffusion | hexacosanoate (n-C26:0) [CCO-EXTRACELLULAR] <-> hexacosanoate (n-C26:0) [CCO-CYTOSOL] | several | - | - | -
Histamine uniport | Histamine [CCO-EXTRACELLULAR] <-> Histamine [CCO-CYTOSOL] | several | - | SLC22A2 or SLC22A2 or SLC22A3 | -
Histidine transport (Na, H coupled) | H+ [CCO-CYTOSOL] + L-histidine [CCO-EXTRACELLULAR] + 2 Na+ [CCO-EXTRACELLULAR] <-> H+ [CCO-EXTRACELLULAR] + L-histidine [CCO-CYTOSOL] + 2 Na+ [CCO-CYTOSOL] | several | - | SLC38A3 | -
hydroxyphenylacetate transport via diffusion | 4-Hydroxyphenylacetate [CCO-CYTOSOL] <-> 4-Hydroxyphenylacetate [CCO-EXTRACELLULAR] | several | - | - | -
fatty acid transport via diffusion | heptadecanoate [CCO-EXTRACELLULAR] <-> heptadecanoate [CCO-CYTOSOL] | several | - | - | -
L-isoleucine transport in via sodium symport | L-Isoleucine [CCO-EXTRACELLULAR] + Na+ [CCO-EXTRACELLULAR] -> L-isoleucine [CCO-CYTOSOL] + Na+ [CCO-CYTOSOL] | several | - | SLC6A14 | -
inositol transport in via proton symport | H+ [CCO-EXTRACELLULAR] + myo-inositol [CCO-EXTRACELLULAR] <-> H+ [CCO-CYTOSOL] + myo-inositol [CCO-CYTOSOL] | several | - | SLC2A13 | -
inositol transport via sodium symport | myo-inositol [CCO-EXTRACELLULAR] + Na+ [CCO-EXTRACELLULAR] <-> myo-inositol [CCO-CYTOSOL] + Na+ [CCO-CYTOSOL] | several | - | SLC5A3 | -
fatty acid transport via diffusion | linoelaidic acid (all trans C18:2) [CCO-EXTRACELLULAR] <-> linoelaidic acid (all trans C18:2) [CCO-CYTOSOL] | several | - | - | -
Linoleic acid (n-C18:2) transport in via diffusion | linoleic acid (all cis C18:2) n-6 [CCO-EXTRACELLULAR] <-> linoleate [CCO-CYTOSOL] | several | - | - | -
fatty acid transport via diffusion | alpha-Linolenic acid, C18:3, n-3 [CCO-EXTRACELLULAR] <-> alpha-Linolenic acid, C18:3, n-3 [CCO-CYTOSOL] | several | - | - | -
fatty acid transport via diffusion | gamma-linolenic acid [CCO-EXTRACELLULAR] <-> gamma-linolenic acid [CCO-CYTOSOL] | several | - | - | -
L-lactate reversible transport via proton symport | L-Lactate [CCO-EXTRACELLULAR] + H+ [CCO-EXTRACELLULAR] <-> H+ [CCO-CYTOSOL] + L-Lactate [CCO-CYTOSOL] | several | - | SLC16A8 or SLC16A3 or SLC16A1 or SLC16A7 | -
L-lactate reversible transport via sodium symport | L-Lactate [CCO-EXTRACELLULAR] + Na+ [CCO-EXTRACELLULAR] <-> L-Lactate [CCO-CYTOSOL] + Na+ [CCO-CYTOSOL] | several | - | - | -
Methanol diffusion | Methanol [CCO-EXTRACELLULAR] <-> methanol [CCO-CYTOSOL] | several | - | - | -
3-mercaptolactate-cysteine disulfide transport, extracellular | 3-mercaptolactate-cysteine disulfide [CCO-CYTOSOL] -> 3-mercaptolactate-cysteine disulfide [CCO-EXTRACELLULAR] | several | - | - | -
L-methionine transport in via sodium symport | L-Methionine [CCO-EXTRACELLULAR] + Na+ [CCO-EXTRACELLULAR] -> L-methionine [CCO-CYTOSOL] + Na+ [CCO-CYTOSOL] | several | - | SLC38A1 or SLC38A2 or SLC6A14 or SLC22A5 | -
sodium proton antiporter (H:NA is 1:1) | H+ [CCO-EXTRACELLULAR] + Na+ [CCO-CYTOSOL] <-> H+ [CCO-CYTOSOL] + Na+ [CCO-EXTRACELLULAR] | several | - | SLC9A2 or SLC9A3 or SLC9A4 or SLC9A5 or SLC9A1 | -
NO transport (diffusion) | Nitric oxide [CCO-EXTRACELLULAR] <-> nitric oxide [CCO-CYTOSOL] | several | - | - | -
xenobiotic transport | Naphthalene [CCO-EXTRACELLULAR] <-> Naphthalene [CCO-CYTOSOL] | several | - | - | -
norepinephrine sulfate transport (diffusion) | Sulfate derivative of norepinephrine [CCO-CYTOSOL] -> Sulfate derivative of norepinephrine [CCO-EXTRACELLULAR] | several | - | - | -
Norepinephrine uniport | Norepinephrine [CCO-EXTRACELLULAR] <-> Norepinephrine [CCO-CYTOSOL] | several | - | SLC22A2 or SLC22A3 or SLC22A2 | -
Na+/K+ exchanging ATPase | ATP [CCO-CYTOSOL] + H2O [CCO-CYTOSOL] + 2 K+ [CCO-EXTRACELLULAR] + 3 Na+ [CCO-CYTOSOL] -> ADP [CCO-CYTOSOL] + H+ [CCO-CYTOSOL] + Phosphate [CCO-CYTOSOL] + 2 K+ [CCO-CYTOSOL] + 3 Na+ [CCO-EXTRACELLULAR] | several | 3.6.3.9 | (ATP1A1 and ATP1B3) or (ATP1B4 and ATP1A4) or (ATP1B4 and ATP1A1) or (ATP1A1 and ATP1B1) or (ATP1B2 and ATP1A1) or (ATP1B2 and ATP1A2) or (ATP1B1 and ATP1A3) or (ATP1A2 and ATP1B4) or (ATP1B1 and ATP1A2) or (ATP1A3 and ATP1B2) or (ATP1B1 and ATP1A4) | -
superoxide anion transport via diffusion (extracellular) | Superoxide anion [CCO-CYTOSOL] <-> Superoxide anion [CCO-EXTRACELLULAR] | several | - | - | -
Octanoate transport via diffusion | octanoate (n-C8:0) [CCO-EXTRACELLULAR] <-> octanoate (n-C8:0) [CCO-CYTOSOL] | several | - | - | -
xenobiotic transport | naphthalene epoxide [CCO-EXTRACELLULAR] <-> naphthalene epoxide [CCO-CYTOSOL] | several | - | - | -
PHEACGLN extracellular transport via diffusion | alpha-N-Phenylacetyl-L-glutamine [CCO-CYTOSOL] <-> alpha-N-Phenylacetyl-L-glutamine [CCO-EXTRACELLULAR] | several | - | - | -
L-phenylalanine transport in via sodium symport | Na+ [CCO-EXTRACELLULAR] + L-phenylalanine [CCO-EXTRACELLULAR] -> Na+ [CCO-CYTOSOL] + L-phenylalanine [CCO-CYTOSOL] | several | - | SLC7A3 or SLC38A4 or SLC6A14 or SLC7A1 or SLC38A1 or SLC7A2 or SLC38A2 | -
phosphate transport in/out via Na+ symporter | Phosphate [CCO-EXTRACELLULAR] + 1.5 Na+ [CCO-EXTRACELLULAR] <-> Phosphate [CCO-CYTOSOL] + 1.5 Na+ [CCO-CYTOSOL] | several | - | SLC20A2 or SLC20A1 | -
Pantothenate sodium symporter  II | ATP [CCO-CYTOSOL] + (R)-Pantothenate [CCO-EXTRACELLULAR] + H2O [CCO-CYTOSOL] + 2 Na+ [CCO-EXTRACELLULAR] -> ADP [CCO-CYTOSOL] + H+ [CCO-CYTOSOL] + Phosphate [CCO-CYTOSOL] + (R)-Pantothenate [CCO-CYTOSOL] + 2 Na+ [CCO-CYTOSOL] | several | - | SLC5A6 | -
prostaglandin uniport | Prostaglandin F2alpha [CCO-EXTRACELLULAR] <-> Prostaglandin F2alpha [CCO-CYTOSOL] | several | - | SLC22A2 or SLC22A1 or SLC22A2 | -
fatty acid transport via diffusion | pentadecanoate [CCO-EXTRACELLULAR] <-> pentadecanoate [CCO-CYTOSOL] | several | - | - | -
pyruvate reversible transport via proton symport | H+ [CCO-EXTRACELLULAR] + Pyruvate [CCO-EXTRACELLULAR] <-> H+ [CCO-CYTOSOL] + Pyruvate [CCO-CYTOSOL] | several | - | SLC16A3 or SLC16A7 or SLC16A1 | -
retinoyl glucuronide efflux | retinoyl glucuronide [CCO-CYTOSOL] -> retinoyl glucuronide [CCO-EXTRACELLULAR] | several | - | - | -
retinoic acid transport | Retinoate [CCO-CYTOSOL] <-> Retinoate [CCO-EXTRACELLULAR] | several | - | - | -
ribose transport in via proton symporter | H+ [CCO-EXTRACELLULAR] + D-Ribose [CCO-EXTRACELLULAR] -> H+ [CCO-CYTOSOL] + D-ribofuranose [CCO-CYTOSOL] | several | - | - | -
sphingosylphosphorylcholine transport (diffusion) | sphingosylphosphorylcholine (homo sapiens) [CCO-CYTOSOL] <-> sphingosylphosphorylcholine (homo sapiens) [CCO-EXTRACELLULAR] | several | - | - | -
sphingosine-1-phosphate transport | Sphingosine 1-phosphate [CCO-CYTOSOL] <-> Sphingosine 1-phosphate [CCO-EXTRACELLULAR] | several | - | - | -
fatty acid transport via diffusion | stearidonic acid C18:4, n-3 [CCO-EXTRACELLULAR] <-> stearidonic acid C18:4, n-3 [CCO-CYTOSOL] | several | - | - | -
fatty acid transport via diffusion | tetracosahexaenoic acid, n-3 [CCO-EXTRACELLULAR] <-> tetracosahexaenoic acid, n-3 [CCO-CYTOSOL] | several | - | - | -
fatty acid transport via diffusion | tetracosapentaenoic acid, n-3 [CCO-EXTRACELLULAR] <-> tetracosapentaenoic acid, n-3 [CCO-CYTOSOL] | several | - | - | -
fatty acid transport via diffusion | tetracosapentaenoic acid, n-6 [CCO-EXTRACELLULAR] <-> tetracosapentaenoic acid, n-6 [CCO-CYTOSOL] | several | - | - | -
fatty acid transport via diffusion | tetracosatetraenoic acid n-6 [CCO-EXTRACELLULAR] <-> tetracosatetraenoic acid n-6 [CCO-CYTOSOL] | several | - | - | -
thymidine transport (1:2 Na/Thymd cotransport) | Thymidine [CCO-EXTRACELLULAR] + 2 Na+ [CCO-EXTRACELLULAR] -> 2 Na+ [CCO-CYTOSOL] + thymidine [CCO-CYTOSOL] | several | - | SLC28A3 | -
thymine reversible transport via facilated diffusion | Thymine [CCO-EXTRACELLULAR] <-> thymine [CCO-CYTOSOL] | several | - | SLC29A2 | -
fatty acid transport via diffusion | timnodonic acid C20:5, n-3 [CCO-EXTRACELLULAR] <-> timnodonic acid C20:5, n-3 [CCO-CYTOSOL] | several | - | - | -
Triiodothyronine sulfate transport (diffusion) | Triiodothyronine sulfate [CCO-CYTOSOL] -> Triiodothyronine sulfate [CCO-EXTRACELLULAR] | several | - | - | -
L-tryptophan transport in via sodium symport | Na+ [CCO-EXTRACELLULAR] + L-tryptophan [CCO-EXTRACELLULAR] -> Na+ [CCO-CYTOSOL] + L-tryptophan [CCO-CYTOSOL] | several | - | SLC6A14 | -
Tyramine O-sulfate transport (diffusion) | Tyramine O-sulfate [CCO-CYTOSOL] -> Tyramine O-sulfate [CCO-EXTRACELLULAR] | several | - | - | -
L-tyrosine transport in via sodium symport | Na+ [CCO-EXTRACELLULAR] + L-tyrosine [CCO-EXTRACELLULAR] -> Na+ [CCO-CYTOSOL] + L-tyrosine [CCO-CYTOSOL] | several | - | SLC6A14 | -
urate export from cytosol | urate [CCO-CYTOSOL] -> Urate [CCO-EXTRACELLULAR] | several | - | - | -
uridine transport in via sodium symport (1:2) | Uridine [CCO-EXTRACELLULAR] + 2 Na+ [CCO-EXTRACELLULAR] -> 2 Na+ [CCO-CYTOSOL] + uridine [CCO-CYTOSOL] | several | - | SLC28A3 | -
fatty acid transport via diffusion | vaccenic acid [CCO-EXTRACELLULAR] <-> vaccenic acid [CCO-CYTOSOL] | several | - | - | -
L-valine transport in via sodium symport | L-Valine [CCO-EXTRACELLULAR] + Na+ [CCO-EXTRACELLULAR] -> Na+ [CCO-CYTOSOL] + L-valine [CCO-CYTOSOL] | several | - | SLC6A14 | -
Vitamin D3 release | Vitamin D3 [CCO-CYTOSOL] -> Vitamin D3 [CCO-EXTRACELLULAR] | several | - | - | -
cholesterol ester transporter | cholesterol ester [CCO-EXTRACELLULAR] <-> cholesterol ester [CCO-CYTOSOL] | several | - | - | -
24 trihydroxy cholesterol transport | 7-alpha,24(S)-Dihydroxycholesterol [CCO-CYTOSOL] <-> 7-alpha,24(S)-Dihydroxycholesterol [CCO-EXTRACELLULAR] | several | - | - | -
25 trihydroxy cholesterol transport | 7-alpha,25-Dihydroxycholesterol [CCO-CYTOSOL] <-> 7-alpha,25-Dihydroxycholesterol [CCO-EXTRACELLULAR] | several | - | - | -
bicarbonate transport (Na/HCO3 1:2 cotransport) | 2 Bicarbonate [CCO-EXTRACELLULAR] + Na+ [CCO-EXTRACELLULAR] <-> 2 carbonic acid [CCO-CYTOSOL] + Na+ [CCO-CYTOSOL] | several | - | SLC4A5 or SLC4A5 or SLC4A5 or SLC4A4 or SLC4A5 | -
bicarbonate transport (Na/HCO3 1:3 cotransport) | 3 Bicarbonate [CCO-EXTRACELLULAR] + Na+ [CCO-EXTRACELLULAR] <-> 3 carbonic acid [CCO-CYTOSOL] + Na+ [CCO-CYTOSOL] | several | - | SLC4A4 or SLC4A5 or SLC4A5 or SLC4A5 or SLC4A5 | -
chloride transport via bicarbonate countertransport | Chloride [CCO-EXTRACELLULAR] + 2 carbonic acid [CCO-CYTOSOL] -> Chloride [CCO-CYTOSOL] + 2 Bicarbonate [CCO-EXTRACELLULAR] | several | - | SLC26A8 or SLC26A7 or SLC26A9 or SLC26A8 or SLC26A4 or SLC26A7 or SLC26A3 or SLC26A9 or SLC26A2 | -
K+-Cl- cotransporter (NH4+) | Chloride [CCO-EXTRACELLULAR] + Ammonium [CCO-EXTRACELLULAR] <-> Chloride [CCO-CYTOSOL] + Ammonium [CCO-CYTOSOL] | several | - | SLC12A4 or SLC12A6 or SLC12A7 | -
K+-Cl- cotransport | Chloride [CCO-EXTRACELLULAR] + K+ [CCO-EXTRACELLULAR] <-> Chloride [CCO-CYTOSOL] + K+ [CCO-CYTOSOL] | several | - | SLC12A6 or SLC12A7 or SLC12A5 or SLC12A4 | -
bicarbonate transport (HCl/NaHCO3 exchange) | Chloride [CCO-CYTOSOL] + H+ [CCO-CYTOSOL] + Bicarbonate [CCO-EXTRACELLULAR] + Na+ [CCO-EXTRACELLULAR] <-> Chloride [CCO-EXTRACELLULAR] + H+ [CCO-EXTRACELLULAR] + carbonic acid [CCO-CYTOSOL] + Na+ [CCO-CYTOSOL] | several | - | SLC4A10 or SLC4A8 | -
estrone 3-sulfate transport via bicarbonate countertransport | Estrone 3-sulfate [CCO-EXTRACELLULAR] + carbonic acid [CCO-CYTOSOL] <-> Estrone 3-sulfate [CCO-CYTOSOL] + Bicarbonate [CCO-EXTRACELLULAR] | several | - | SLCO1B3 or SLCO1C1 or SLCO2B1 or SLCO1A2 or SLCO1B1 or SLCO3A1 or SLCO4A1 | -
prostaglandin transport via bicarbonate countertransport | Prostaglandin E2 [CCO-EXTRACELLULAR] + carbonic acid [CCO-CYTOSOL] <-> Bicarbonate [CCO-EXTRACELLULAR] + Prostaglandin E2 [CCO-CYTOSOL] | several | - | SLCO3A1 or SLCO4A1 or SLCO2A1 or SLCO1A2 | -
T3 transport via bicarbonate countertransport | Triiodothyronine [CCO-EXTRACELLULAR] + carbonic acid [CCO-CYTOSOL] <-> Bicarbonate [CCO-EXTRACELLULAR] + Triiodothyronine [CCO-CYTOSOL] | several | - | SLCO1B1 or SLCO4A1 or SLCO1A2 or SLCO1B3 or SLCO1C1 | -
oxalate transport via bicarbonate countertransport | Oxalate [CCO-EXTRACELLULAR] + 2 carbonic acid [CCO-CYTOSOL] -> 2 Bicarbonate [CCO-EXTRACELLULAR] + Oxalate [CCO-CYTOSOL] | several | - | SLC26A1 or SLC26A1 or SLC26A3 or SLC26A2 or SLC26A1 | -
chloride transport via oxalate countertransport (2:1) | Oxalate [CCO-CYTOSOL] + 2 Chloride [CCO-EXTRACELLULAR] -> Oxalate [CCO-EXTRACELLULAR] + 2 Chloride [CCO-CYTOSOL] | several | - | SLC26A6 or SLC26A6 or SLC26A6 | -
Na+-K+-Cl- cotransport (NH4+) | 2 Chloride [CCO-EXTRACELLULAR] + Ammonium [CCO-EXTRACELLULAR] + Na+ [CCO-EXTRACELLULAR] <-> 2 Chloride [CCO-CYTOSOL] + Ammonium [CCO-CYTOSOL] + Na+ [CCO-CYTOSOL] | several | - | SLC12A1 or SLC12A2 | -
Na+-K+-Cl- cotransport | 2 Chloride [CCO-EXTRACELLULAR] + K+ [CCO-EXTRACELLULAR] + Na+ [CCO-EXTRACELLULAR] <-> 2 Chloride [CCO-CYTOSOL] + K+ [CCO-CYTOSOL] + Na+ [CCO-CYTOSOL] | several | - | SLC12A1 or SLC12A2 | -
sulfate transport via bicarbonate countertransport | Sulfate [CCO-EXTRACELLULAR] + 2 carbonic acid [CCO-CYTOSOL] -> 2 Bicarbonate [CCO-EXTRACELLULAR] + Sulfate [CCO-CYTOSOL] | several | - | SLC26A8 or SLC26A1 or SLC26A1 or SLC26A1 or SLC26A9 or SLC26A2 or SLC26A7 or SLC26A8 or SLC26A9 or SLC26A3 or SLC26A7 or SLC26A11 | -
L-alanine/L-asparagine Na-dependent exchange (Ala-L in) | L-alanine [CCO-EXTRACELLULAR] + L-asparagine [CCO-CYTOSOL] + Na+ [CCO-EXTRACELLULAR] -> L-alanine [CCO-CYTOSOL] + L-asparagine [CCO-EXTRACELLULAR] + Na+ [CCO-CYTOSOL] | several | - | SLC1A5 | -
L-alanine/L-cysteine Na-dependent exchange (Cys-L in) | L-alanine [CCO-CYTOSOL] + L-cysteine [CCO-EXTRACELLULAR] + Na+ [CCO-EXTRACELLULAR] -> L-alanine [CCO-EXTRACELLULAR] + L-cysteine [CCO-CYTOSOL] + Na+ [CCO-CYTOSOL] | several | - | SLC1A4 or SLC1A5 | -
L-alanine/L-cysteine Na-dependent exchange (Ala-L in) | L-alanine [CCO-EXTRACELLULAR] + L-cysteine [CCO-CYTOSOL] + Na+ [CCO-EXTRACELLULAR] -> L-alanine [CCO-CYTOSOL] + L-cysteine [CCO-EXTRACELLULAR] + Na+ [CCO-CYTOSOL] | several | - | SLC1A5 or SLC1A4 | -
L-serine/L-cysteine Na-dependent exchange (Cys-L in) | L-cysteine [CCO-EXTRACELLULAR] + Na+ [CCO-EXTRACELLULAR] + L-serine [CCO-CYTOSOL] -> L-cysteine [CCO-CYTOSOL] + Na+ [CCO-CYTOSOL] + L-serine [CCO-EXTRACELLULAR] | several | - | SLC1A5 or SLC1A4 | -
L-serine/L-cysteine Na-dependent exchange (Ser-L in) | L-cysteine [CCO-CYTOSOL] + Na+ [CCO-EXTRACELLULAR] + L-serine [CCO-EXTRACELLULAR] -> L-cysteine [CCO-EXTRACELLULAR] + Na+ [CCO-CYTOSOL] + L-serine [CCO-CYTOSOL] | several | - | SLC1A4 or SLC1A5 | -
L-cysteine/L-threonine Na-dependent exchange (Cys-L in) | L-cysteine [CCO-EXTRACELLULAR] + Na+ [CCO-EXTRACELLULAR] + L-threonine [CCO-CYTOSOL] -> L-cysteine [CCO-CYTOSOL] + Na+ [CCO-CYTOSOL] + L-threonine [CCO-EXTRACELLULAR] | several | - | SLC1A5 or SLC1A4 | -
L-cysteine/L-threonine Na-dependent exchange (Thr-L in) | L-cysteine [CCO-CYTOSOL] + Na+ [CCO-EXTRACELLULAR] + L-threonine [CCO-EXTRACELLULAR] -> L-cysteine [CCO-EXTRACELLULAR] + Na+ [CCO-CYTOSOL] + L-threonine [CCO-CYTOSOL] | several | - | SLC1A4 or SLC1A5 | -
L-alanine/L-threonine Na-dependent exchange (Ala-L in) | L-alanine [CCO-EXTRACELLULAR] + Na+ [CCO-EXTRACELLULAR] + L-threonine [CCO-CYTOSOL] -> L-alanine [CCO-CYTOSOL] + Na+ [CCO-CYTOSOL] + L-threonine [CCO-EXTRACELLULAR] | several | - | SLC1A4 or SLC1A5 | -
L-alanine/L-serine Na-dependent exchange (Ser-L in) | L-alanine [CCO-CYTOSOL] + Na+ [CCO-EXTRACELLULAR] + L-serine [CCO-EXTRACELLULAR] -> L-alanine [CCO-EXTRACELLULAR] + Na+ [CCO-CYTOSOL] + L-serine [CCO-CYTOSOL] | several | - | SLC1A5 or SLC1A4 | -
L-alanine/L-serine Na-dependent exchange (Ala-L in) | L-alanine [CCO-EXTRACELLULAR] + Na+ [CCO-EXTRACELLULAR] + L-serine [CCO-CYTOSOL] -> L-alanine [CCO-CYTOSOL] + Na+ [CCO-CYTOSOL] + L-serine [CCO-EXTRACELLULAR] | several | - | SLC1A4 or SLC1A5 | -
L-alanine/L-threonine Na-dependent exchange (Thr-L in) | L-alanine [CCO-CYTOSOL] + Na+ [CCO-EXTRACELLULAR] + L-threonine [CCO-EXTRACELLULAR] -> L-alanine [CCO-EXTRACELLULAR] + Na+ [CCO-CYTOSOL] + L-threonine [CCO-CYTOSOL] | several | - | SLC1A4 or SLC1A5 | -
L-serine/L-threonine Na-dependent exchange (Ser-L in) | Na+ [CCO-EXTRACELLULAR] + L-serine [CCO-EXTRACELLULAR] + L-threonine [CCO-CYTOSOL] -> Na+ [CCO-CYTOSOL] + L-serine [CCO-CYTOSOL] + L-threonine [CCO-EXTRACELLULAR] | several | - | SLC1A5 or SLC1A4 | -
L-serine/L-threonine Na-dependent exchange (Thr-L in) | Na+ [CCO-EXTRACELLULAR] + L-serine [CCO-CYTOSOL] + L-threonine [CCO-EXTRACELLULAR] -> Na+ [CCO-CYTOSOL] + L-serine [CCO-EXTRACELLULAR] + L-threonine [CCO-CYTOSOL] | several | - | SLC1A5 or SLC1A4 | -
Serine/Lysine Na-dependent exchange (Ser in) | L-Lysine [CCO-CYTOSOL] + Na+ [CCO-EXTRACELLULAR] + L-serine [CCO-EXTRACELLULAR] -> L-Lysine [CCO-EXTRACELLULAR] + Na+ [CCO-CYTOSOL] + L-serine [CCO-CYTOSOL] | several | - | SLC7A7 and SLC3A1 | -
L-lysine transport in via sodium symport | L-Lysine [CCO-EXTRACELLULAR] + Na+ [CCO-EXTRACELLULAR] -> L-Lysine [CCO-CYTOSOL] + Na+ [CCO-CYTOSOL] | several | - | SLC6A14 or SLC22A5 | -

Genes: SLC16A1, SLC16A7, SLC16A3, SLC4A5, SLC4A4, SLC28A3, CD38, SLC1A5, SLC1A4, SLC3A2, SLC7A10, SLC6A14, SLC23A1, SLC23A2, SLC1A1, SLC1A2, SLC1A3, SLC1A6, SLC1A7, ABCC1, ATP2B1, ATP2B3, ATP2B4, ATP2B2, ABCC4, ABCC5, SLC26A8, SLC26A7, SLC26A9, SLC26A4, SLC26A3, SLC26A2, SLC26A6, SLC22A4, SLC22A2, SLC22A3, SLC16A8, ABCC3, SLCO1B3, SLCO1C1, SLCO2B1, SLCO1A2, SLCO1B1, SLCO3A1, SLCO4A1, SLC27A1, SLC27A2, SLC27A5, SLC2A5, SLC2A2, SLC2A7, SLC2A11, SLC2A8, SLC2A1, SLC2A3, SLC2A10, SLC2A4, SLC5A2, SLC5A12, SLC5A10, SLC5A3, SLC5A9, SLC38A3, SLC2A13, SLC12A4, SLC12A6, SLC12A7, SLC12A5, SLC22A5, SLC38A1, SLC38A2, SLC4A10, SLC4A8, SLC9A2, SLC9A3, SLC9A4, SLC9A5, SLC9A1, SLC12A1, SLC12A2, ATP1A1, ATP1B3, ATP1B4, ATP1A4, ATP1B1, ATP1B2, ATP1A2, ATP1A3, SLC26A1, SLC7A3, SLC38A4, SLC7A1, SLC7A2, SLC20A2, SLC20A1, SLC5A6, SLCO2A1, SLC22A1, SLC7A7, SLC3A1, SLC26A11, SLC29A2